Bradyrhizobium japonicum USDA 110 SEED model (ModelSEED/ProjectNotebooks): Branched-Chain Amino Acid Biosynthesis
Organism: Bradyrhizobium diazoefficiens USDA 110
13 reactions and 17 genes.

1. L-threonine ammonia-lyase, EC 4.3.1.19
   L-Threonine → NH3 + 2-Oxobutyrate  (cytosol)
   Genes: peg.4731 or peg.5902

2. (S)-2-Aceto-2-hydroxybutanoate pyruvate-lyase (carboxylating), EC 2.2.1.6
   2-Oxobutyrate + 2-Hydroxyethyl-ThPP ⇌ TPP + 2-Aceto-2-hydroxybutanoate  (cytosol)
   Genes: peg.6501 and peg.6503

3. 2-Acetolactate pyruvate-lyase (carboxylating), EC 2.2.1.6
   TPP + ALCTT ⇌ Pyruvate + 2-Hydroxyethyl-ThPP  (cytosol)
   Genes: peg.6501 and peg.6503

4. (S)-2-Aceto-2-hydroxybutanoate:NADP+ oxidoreductase (isomerizing), EC 1.1.1.86
   2-Aceto-2-hydroxybutanoate ⇌ (R)-3-Hydroxy-3-methyl-2-oxopentanoate  (cytosol)
   Genes: peg.6335 or peg.6497

5. (R)-2,3-Dihydroxy-3-methylpentanoate:NADP+ oxidoreductase, EC 1.1.1.86
   NADP + 2,3-Dihydroxy-3-methylvalerate ⇌ NADPH + H+ + (R)-3-Hydroxy-3-methyl-2-oxopentanoate  (cytosol)
   Genes: peg.6335 or peg.6497

6. (R)-2,3-Dihydroxy-3-methylbutanoate:NADP+ oxidoreductase, EC 1.1.1.86
   NADP + 2,3-Dihydroxy-isovalerate ⇌ NADPH + H+ + 2-Oxo-3-hydroxyisovalerate  (cytosol)
   Genes: peg.6335 or peg.6497

7. 2-Acetolactate methylmutase, EC 5.4.99.3
   ALCTT ⇌ 2-Oxo-3-hydroxyisovalerate  (cytosol)
   Genes: peg.6335 or peg.6497

8. 2,3-Dihydroxy-3-methylbutanoate hydro-lyase, EC 4.2.1.9
   2,3-Dihydroxy-isovalerate → H2O + 3-Methyl-2-oxobutanoate  (cytosol)
   Genes: peg.4536 or peg.4763 or peg.6092

9. 3-Carboxy-3-hydroxy-4-methylpentanoate 3-methyl-2-oxobutanoate-lyase, EC 2.3.3.13
   H2O + Acetyl-CoA + 3-Methyl-2-oxobutanoate → CoA + H+ + 2-Isopropylmalate  (cytosol)
   Genes: peg.6435

10. 2-Isopropylmalate hydro-lyase, EC 4.2.1.33
   2-Isopropylmalate ⇌ H2O + 2-Isopropylmaleate  (cytosol)
   Genes: (peg.415 and peg.416) or peg.488 or peg.495

11. 3-Isopropylmalate hydro-lyase, EC 4.2.1.33
   3-Isopropylmalate ⇌ H2O + 2-Isopropylmaleate  (cytosol)
   Genes: peg.495

12. (R)-2,3-Dihydroxy-3-methylpentanoate hydro-lyase, EC 4.2.1.9
   2,3-Dihydroxy-3-methylvalerate → H2O + 3MOP  (cytosol)
   Genes: peg.4536 or peg.4763 or peg.6092

13. 3-Isopropylmalate:NAD+ oxidoreductase, EC 1.1.1.85
   NAD + 3-Isopropylmalate ⇌ NADH + H+ + 2-isopropyl-3-oxosuccinate  (cytosol)
   Genes: peg.2781 or peg.414 or peg.503

Genes: peg.415, peg.416, peg.488, peg.495, peg.6435, peg.6335, peg.6497, peg.4731, peg.5902, peg.4536, peg.4763, peg.6092, peg.6501, peg.6503, peg.2781, peg.414, peg.503